# DNA replication - Actinoplanes sp. OR16
KEGG pathway acte03030
Organism: Actinoplanes sp. OR16 (Prokaryotes > Bacteria > Actinomycetota > Actinoplanes)
Genes are placed on KEGG's reference pathway by orthology. The organism may not use every step.
Only part of this genome's gene assignments is listed here.
Class: Genetic Information Processing > Replication and repair

[Genes]
ACTI_11530: DNA ligase (NAD+) [K01972; EC 6.5.1.2]
ligA2 (ACTI_60970): DNA ligase (NAD+) [K01972; EC 6.5.1.2]
dnaB (ACTI_20920): replicative DNA helicase [K02314; EC 5.6.2.3]
dnaG (ACTI_33140): DNA primase [K02316; EC 2.7.7.101]
ACTI_36970: DNA polymerase I [K02335; EC 2.7.7.7]
dnaE_2 (ACTI_36480): DNA polymerase III subunit alpha [K02337; EC 2.7.7.7]
dnaN (ACTI_21350): DNA polymerase III subunit beta [K02338; EC 2.7.7.7]
holA (ACTI_32460): DNA polymerase III subunit delta [K02340; EC 2.7.7.7]
holB (ACTI_24130): DNA polymerase III subunit delta' [K02341; EC 2.7.7.7]
dnaQ (ACTI_35310): DNA polymerase III subunit epsilon [K02342; EC 2.7.7.7]
ACTI_55070: DNA polymerase III subunit epsilon [K02342; EC 2.7.7.7]
ACTI_18620: DNA polymerase III subunit gamma/tau [K02343; EC 2.7.7.7]
rnhA (ACTI_06750): ribonuclease HI [K03469; EC 3.1.26.4]
rnhB (ACTI_10370): ribonuclease HII [K03470; EC 3.1.26.4]
ACTI_34300: ribonuclease H / adenosylcobalamin/alpha-ribazole phosphatase [K22316; EC 3.1.26.4, 3.1.3.73]
